EMBL GEMs Cellulomonas massiliensis JC225: Alternate Carbon Metabolism
Organism: Cellulomonas massiliensis JC225
68 reactions and 55 genes.
The model file names no subsystems; reactions are grouped by the subsystem or pathway that their identifiers have in BiGG, VMH, KEGG or MetaCyc, so a group may be only a fragment of its pathway.

1. 5-dehydro-D-gluconate reductase (5DGLCNR), EC 1.1.1.69
   5-Dehydro-D-gluconate + H+ + Nicotinamide adenine dinucleotide phosphate - reduced <=> D-Gluconate + Nicotinamide adenine dinucleotide phosphate  (cytosol)
   Genes: WP_019136579.1

2. Gluconokinase (GNK), EC 2.7.1.12
   ATP + D-Gluconate => 6-Phospho-D-gluconate + ADP + H+  (cytosol)
   Genes: WP_026075201.1

3. N-Acetylneuraminate lyase (ACNML), EC 4.1.3.3
   N-Acetylneuraminate => N-Acetyl-D-mannosamine + Pyruvate  (cytosol)
   Genes: WP_019137327.1

4. N-acetylglucosamine-6-phosphate deacetylase (AGDC), EC 3.5.1.25
   N-Acetyl-D-glucosamine 6-phosphate + H2O => Acetate + D-Glucosamine 6-phosphate  (cytosol)
   Genes: WP_019134865.1

5. Glucosamine-6-phosphate deaminase (G6PDA), EC 3.5.99.6
   D-Glucosamine 6-phosphate + H2O => D-Fructose 6-phosphate + Ammonium  (cytosol)
   Genes: WP_019137204.1 or WP_019137656.1

6. Mannose-6-phosphate isomerase (MAN6PI), EC 5.3.1.8
   D-Mannose 6-phosphate <=> D-Fructose 6-phosphate  (cytosol)
   Genes: WP_019134937.1 or WP_019136619.1 or WP_019137684.1

7. Alcohol dehydrogenase (glycerol) (ALCD19), EC 1.1.1.72
   D-Glyceraldehyde + H+ + Nicotinamide adenine dinucleotide - reduced <=> Glycerol + Nicotinamide adenine dinucleotide  (cytosol)

8. Glycerol kinase (GLYK), EC 2.7.1.30
   ATP + Glycerol => ADP + Glycerol 3-phosphate + H+  (cytosol)
   Genes: WP_019135877.1

9. Glycerol-3-phosphate dehydrogenase (NADP) (G3PD2), EC 1.1.1.94
   Glycerol 3-phosphate + Nicotinamide adenine dinucleotide phosphate <=> Dihydroxyacetone phosphate + H+ + Nicotinamide adenine dinucleotide phosphate - reduced  (cytosol)
   Genes: WP_019136700.1

10. Alkaline phosphatase (ALKP), EC 3.1.3.2
   Dihydroxyacetone phosphate + H2O => Dihydroxyacetone + Phosphate  (cytosol)
   Genes: WP_051016096.1

11. Aldehyde dehydrogenase (propanal, NADP) (ALDD3y)
   H2O + Nicotinamide adenine dinucleotide phosphate + Propanal => 2 H+ + Nicotinamide adenine dinucleotide phosphate - reduced + Propionate (n-C3:0)  (cytosol)
   Genes: WP_019135498.1

12. L-arabinose isomerase (ARAI), EC 5.3.1.4
   L-Arabinose <=> L-Ribulose  (cytosol)
   Genes: WP_019134901.1

13. L-ribulokinase (L-ribulose) (RBK_L1), EC 2.7.1.16
   ATP + L-Ribulose => ADP + H+ + L-Ribulose 5-phosphate  (cytosol)
   Genes: WP_019134903.1

14. L-ribulose-phosphate 4-epimerase (RBP4E), EC 5.1.3.4
   L-Ribulose 5-phosphate <=> D-Xylulose 5-phosphate  (cytosol)
   Genes: WP_019134902.1

15. Arginine deiminase (ARGDr), EC 3.5.3.6
   L-Arginine + H2O => L-Citrulline + Ammonium  (cytosol)
   Genes: WP_019135332.1 or WP_019136117.1

16. Butyraldehyde:ferredoxin oxidoreductase (BUTAFDOR)
   Butanal + H2O + Ferredoxin (oxidized form 4:2) <=> Butyrate (n-C4:0) + 3 H+ + Ferredoxin (reduced form 4:2)  (cytosol)

17. Pyruvate synthase (POR3b)
   2-Oxobutanoate + Coenzyme A + Ferredoxin (oxidized form 4:2) <=> CO2 + H+ + Propanoyl-CoA + Ferredoxin (reduced form 4:2)  (cytosol)

18. 3,5-cyclic-nucleotide phosphodiesterase (CDGUNPD)
   H2O + Cyclic diguanosine monophosphate => H+ + 5-Phosphoguanylyl(3->5)guanosine  (cytosol)
   Genes: WP_019136050.1 or WP_019136196.1

19. Deoxyribokinase (DRBK), EC 2.7.1.15
   ATP + Deoxyribose => 2-Deoxy-D-ribose 5-phosphate + ADP + H+  (cytosol)
   Genes: WP_019137200.1

20. Deoxyribose-phosphate aldolase (DRPA), EC 4.1.2.4
   2-Deoxy-D-ribose 5-phosphate => Acetaldehyde + Glyceraldehyde 3-phosphate  (cytosol)
   Genes: WP_019134927.1

21. Aldehyde dehydrogenase (acetaldehyde, NAD) (ALDD2x), EC 1.2.1.5
   Acetaldehyde + H2O + Nicotinamide adenine dinucleotide => Acetate + 2 H+ + Nicotinamide adenine dinucleotide - reduced  (cytosol)
   Genes: WP_019135498.1

22. Aldehyde dehydrogenase (acetaldehyde, NADP) (ALDD2y), EC 1.2.1.5
   Acetaldehyde + H2O + Nicotinamide adenine dinucleotide phosphate => Acetate + 2 H+ + Nicotinamide adenine dinucleotide phosphate - reduced  (cytosol)
   Genes: WP_019135498.1

23. Fatty acid oxidation (Butanoyl-CoA ) (FAO4)
   Butanoyl-CoA + Flavin adenine dinucleotide oxidized + H2O + Nicotinamide adenine dinucleotide => Acetoacetyl-CoA + Flavin adenine dinucleotide reduced + H+ + Nicotinamide adenine dinucleotide - reduced  (cytosol)

24. Beta-fructofuranosidase (FFSD), EC 3.2.1.26
   H2O + Sucrose 6-phosphate => D-Fructose + D-Glucose 6-phosphate  (cytosol)
   Genes: WP_019135789.1

25. Hexokinase (D-fructose:ATP) (HEX7), EC 2.7.1.4
   ATP + D-Fructose => ADP + D-Fructose 6-phosphate + H+  (cytosol)
   Genes: WP_019134994.1 or WP_019137657.1

26. Xylose isomerase (XYLI2), EC 5.3.1.5
   D-Glucose <=> D-Fructose  (cytosol)
   Genes: WP_019135970.1

27. Phosphoglucomutase (PGMT), EC 5.4.2.5
   D-Glucose 1-phosphate <=> D-Glucose 6-phosphate  (cytosol)
   Genes: WP_019135809.1

28. Alpha,alpha-trehalose-phosphate synthase (UDP-forming) (TRE6PS), EC 2.4.1.15
   D-Glucose 6-phosphate + UDPglucose => H+ + Alpha,alpha'-Trehalose 6-phosphate + UDP  (cytosol)
   Genes: WP_019136012.1

29. Trehalose-6-phosphate hydrolase (TRE6PH), EC 3.2.1.93
   H2O + Alpha,alpha'-Trehalose 6-phosphate => D-Glucose 6-phosphate + D-Glucose  (cytosol)
   Genes: WP_019137808.1

30. Trehalose-phosphatase (TRE6PP), EC 3.1.3.12
   H2O + Alpha,alpha'-Trehalose 6-phosphate => Phosphate + Trehalose  (cytosol)
   Genes: WP_019136011.1 or (WP_019136011.1 and WP_019136898.1)

31. Maltose trehalose isomerase (MTI), EC 5.4.99.16
   Trehalose <=> Maltose  (cytosol)
   Genes: WP_019136779.1 or WP_019137845.1

32. Amylomaltase (maltotriose) (AMALT1), EC 2.4.1.25
   Maltose + Maltotriose => D-Glucose + Maltotetraose  (cytosol)
   Genes: WP_019137610.1

33. Amylomaltase (maltotetraose) (AMALT2), EC 2.4.1.25
   Maltose + Maltotetraose => D-Glucose + Maltopentaose  (cytosol)
   Genes: WP_019137610.1

34. Amylomaltase (maltopentaose) (AMALT3), EC 2.4.1.25
   Maltose + Maltopentaose => D-Glucose + Maltohexaose  (cytosol)
   Genes: WP_019137610.1

35. Amylomaltase (maltohexaose) (AMALT4), EC 2.4.1.25
   Maltose + Maltohexaose => D-Glucose + Maltoheptaose  (cytosol)
   Genes: WP_019137610.1

36. Maltodextrin glucosidase (maltoheptaose) (MLTG5), EC 3.2.1.20
   H2O + Maltoheptaose => D-Glucose + Maltohexaose  (cytosol)
   Genes: WP_019134860.1 or WP_019136851.1 or WP_019137808.1

37. Maltodextrin glucosidase (maltohexaose) (MLTG4), EC 3.2.1.20
   H2O + Maltohexaose => D-Glucose + Maltopentaose  (cytosol)
   Genes: WP_019134860.1 or WP_019136851.1 or WP_019137808.1

38. Maltodextrin glucosidase (maltopentaose) (MLTG3), EC 3.2.1.74
   H2O + Maltopentaose => D-Glucose + Maltotetraose  (cytosol)
   Genes: WP_019134860.1 or WP_019136851.1 or WP_019137808.1

39. Maltodextrin glucosidase (maltotetraose) (MLTG2)
   H2O + Maltotetraose => D-Glucose + Maltotriose  (cytosol)
   Genes: WP_019134860.1 or WP_019136851.1 or WP_019137808.1 or WP_026075230.1

40. Maltodextrin glucosidase (maltotriose) (MLTG1), EC 3.2.1.20
   H2O + Maltotriose => D-Glucose + Maltose  (cytosol)
   Genes: WP_019134860.1 or WP_019136851.1 or WP_019137808.1 or WP_026075230.1

41. Maltooligosyltrehalose synthase (maltotetraose) (MOTS1)
   Maltotetraose => Maltosyltrehalose  (cytosol)

42. Maltooligosyltrehalose trehalohydrolase (maltosyltrehalose) (MOTH1)
   H2O + Maltosyltrehalose => Maltose + Trehalose  (cytosol)
   Genes: WP_019137024.1

43. Maltooligosyltrehalose synthase (maltopentaose) (MOTS2)
   Maltopentaose => Maltotriosyltrehalose  (cytosol)

44. Maltooligosyltrehalose trehalohydrolase (maltotriosyltrehalose) (MOTH2)
   H2O + Maltotriosyltrehalose => Maltotriose + Trehalose  (cytosol)
   Genes: WP_019137024.1

45. Maltooligosyltrehalose synthase (maltohexaose) (MOTS3)
   Maltohexaose => Maltotetraosyltrehalose  (cytosol)

46. Maltooligosyltrehalose trehalohydrolase (maltotetraosyltrehalose) (MOTH3)
   H2O + Maltotetraosyltrehalose => Maltotetraose + Trehalose  (cytosol)
   Genes: WP_019137024.1

47. Maltooligosyltrehalose synthase (maltoheptaose) (MOTS4)
   Maltoheptaose => Maltopentaosyltrehalose  (cytosol)

48. Maltooligosyltrehalose trehalohydrolase (maltopentaosyltrehalose) (MOTH4)
   H2O + Maltopentaosyltrehalose => Maltopentaose + Trehalose  (cytosol)
   Genes: WP_019137024.1

49. A-galactosidase (melibiose) (GALS3), EC 3.2.1.22
   H2O + Melibiose => D-Galactose + D-Glucose  (cytosol)
   Genes: WP_019134860.1 or WP_019136851.1 or WP_019137207.1

50. Galactokinase (GALKr), EC 2.7.1.6
   ATP + D-Galactose <=> ADP + Alpha-D-Galactose 1-phosphate + H+  (cytosol)
   Genes: WP_019136560.1

51. Ketoinositol reductase (INOSR)
   Myo-Inositol + Nicotinamide adenine dinucleotide phosphate <=> H+ + Nicotinamide adenine dinucleotide phosphate - reduced + 2-Inosose  (cytosol)

52. B-galactosidase (LACZ), EC 3.2.1.23
   H2O + Lactose => D-Galactose + D-Glucose  (cytosol)
   Genes: WP_019136165.1 or WP_081596433.1

53. B-galactosidase (LACZpp), EC 3.2.1.23
   H2O + Lactose => D-Galactose + D-Glucose  (periplasm)
   Genes: WP_081596433.1

54. Lactaldehyde dehydrogenase (LCADi), EC 1.2.1.22
   H2O + L-Lactaldehyde + Nicotinamide adenine dinucleotide => 2 H+ + L-Lactate + Nicotinamide adenine dinucleotide - reduced  (cytosol)
   Genes: WP_019135498.1

55. Lacaldehyde reductase (S-propane-1,2-diol forming) (LCARS), EC 1.1.1.77
   H+ + L-Lactaldehyde + Nicotinamide adenine dinucleotide - reduced <=> (S)-Propane-1,2-diol + Nicotinamide adenine dinucleotide  (cytosol)

56. 2-Oxobutanoate formate lyase (OBTFL), EC 2.3.1.54
   2-Oxobutanoate + Coenzyme A => Formate + Propanoyl-CoA  (cytosol)
   Genes: WP_019137003.1 or (WP_019137003.1 and WP_019137004.1)

57. Phosphoglycolate phosphatase (PGLYCP), EC 3.1.3.18
   2-Phosphoglycolate + H2O => Glycolate + Phosphate  (cytosol)
   Genes: WP_019137562.1

58. Glycolate oxidase (GLYCTO2)
   Glycolate + Ubiquinone-8 => Glyoxylate + Ubiquinol-8  (cytosol)
   Genes: WP_019136507.1

59. Glycolate oxidase (GLYCTO3)
   Glycolate + Menaquinone 8 => Glyoxylate + Menaquinol 8  (cytosol)
   Genes: WP_019136507.1

60. Glycolate oxidase (GLYCTO4)
   2-Demethylmenaquinone 8 + Glycolate => 2-Demethylmenaquinol 8 + Glyoxylate  (cytosol)
   Genes: WP_019136507.1

61. Phosphomannomutase (PMANM), EC 5.4.2.8
   D-Mannose 1-phosphate <=> D-Mannose 6-phosphate  (cytosol)
   Genes: WP_019134926.1 or WP_019136365.1 or WP_019136661.1

62. Mannose 6-phosphate phosphatase (MN6PP)
   H2O + D-Mannose 6-phosphate => D-Mannose + Phosphate  (cytosol)
   Genes: WP_019137385.1

63. Hexokinase (D-mannose:ATP) (HEX4), EC 2.7.1.7
   ATP + D-Mannose => ADP + H+ + D-Mannose 6-phosphate  (cytosol)
   Genes: WP_019137657.1

64. Ribokinase (RBK), EC 2.7.1.15
   ATP + D-Ribose => ADP + H+ + Alpha-D-Ribose 5-phosphate  (cytosol)
   Genes: WP_019136845.1 or WP_019137200.1

65. Sucrose hydrolyzing enzyme (SUCR), EC 3.2.1.48
   H2O + Sucrose => D-Fructose + D-Glucose  (cytosol)
   Genes: WP_019135780.1 or WP_019135789.1 or WP_019137808.1

66. UDPglucose 4-epimerase (UDPG4E), EC 5.1.3.2
   UDPglucose <=> UDPgalactose  (cytosol)
   Genes: WP_019136561.1 or WP_019136626.1

67. Xylose isomerase (XYLI1), EC 5.3.1.5
   D-Xylose <=> D-Xylulose  (cytosol)
   Genes: WP_019135970.1

68. Xylulokinase (XYLK), EC 2.7.1.17
   ATP + D-Xylulose => ADP + H+ + D-Xylulose 5-phosphate  (cytosol)
   Genes: WP_081596387.1

Genes: WP_019136579.1, WP_019137327.1, WP_019134865.1, WP_019135498.1, WP_051016096.1, WP_019137610.1, WP_019134901.1, WP_019135332.1, WP_019136117.1, WP_019136050.1, WP_019136196.1, WP_019137200.1, WP_019134927.1, WP_019135789.1, WP_019136700.1, WP_019137204.1, WP_019137656.1, WP_019136560.1, WP_019134860.1, WP_019136851.1, WP_019137207.1, WP_019136507.1, WP_019135877.1, WP_026075201.1, WP_019137657.1, WP_019134994.1, WP_019136165.1, WP_081596433.1, WP_019134937.1, WP_019136619.1, WP_019137684.1, WP_019137808.1, WP_026075230.1, WP_019137385.1, WP_019137024.1, WP_019136779.1, WP_019137845.1, WP_019137003.1, WP_019137004.1, WP_019137562.1, WP_019135809.1, WP_019134926.1, WP_019136365.1, WP_019136661.1, WP_019136845.1, WP_019134903.1, WP_019134902.1, WP_019135780.1, WP_019136011.1, WP_019136898.1, WP_019136012.1, WP_019136561.1, WP_019136626.1, WP_019135970.1, WP_081596387.1